638849.22 (emmamglass/ProbioticsAndWomensHealth): Thiamine metabolism
Organism: Pyramidobacter piscolens
9 reactions and 8 genes.
The model file names no subsystems; reactions are grouped by the subsystem or pathway that their identifiers have in BiGG, VMH, KEGG or MetaCyc, so a group may be only a fragment of its pathway.
Identifiers like cpor:BED41_07755 are KEGG genes, often of other species, which seem to stand in for this genome's matching genes.

reaction | equation | compartment | EC | gene rule | PMID
rxn27845_c: 1-Deoxy-D-Xylulose-5-Phosphate Synthase | Glyceraldehyde3-phosphate + Pyruvate + H+ => 1-deoxy-D-xylulose5-phosphate + CO2 | cytosol | 2.2.1.7 | cpor:BED41_07755 | -
rxn31983_c: Hydroxyethylthiazole Kinase | 4-Methyl-5--2-hydroxyethyl-thiazole + ATP <=> 4-Methyl-5--2-phosphoethyl-thiazole + ADP + H+ | cytosol | 2.7.1.50 | selo:AXE86_04945 | -
rxn29006_c: Tmp-Ppase | 4-Amino-2-methyl-5-diphosphomethylpyrimidine + H+ + 4-Methyl-5--2-phosphoethyl-thiazole <=> Thiamine phosphate + PPi | cytosol | 2.5.1.3 | csci:HDCHBGLK_02135 | -
rxn33098_c: Rxnqt-4191.D | H2O + Thiamine phosphate => Thiamin + Phosphate + H+ | cytosol | 3.1.3.-, 3.1.3.100, 3.1.3.2 | llm:llmg_1854 or psuu:Psuf_007680 | -
rxn32226_c: Thiamine Pyrophosphokinase | ATP + Thiamin <=> AMP + TPP + H+ | cytosol | 2.7.6.2 | ibu:IB211_02281c | -
rxn31790_c: Thiamin Diphosphate Phosphohydrolase | H2O + TPP <=> Phosphate + H+ + Thiamine phosphate | cytosol | 3.6.1.15 | psuu:Psuf_007680 | -
rxn38718_c: ATP:thiamin-phosphate phosphotransferase | ATP + Thiamine phosphate => TPP + ADP | cytosol | 2.7.4.16 | aad:TC41_0491 | -
rxn28046_c: Hydroxymethylpyrimidine Kinase (Phosphorylating) | Toxopyrimidine + ATP <=> ADP + H+ + 4-Amino-5-phosphomethyl-2-methylpyrimidine | cytosol | 2.7.1.49 | cay:CEA_G3101 | -
rxn28109_c: Hydroxymethylpyrimidine Phosphokinase | 4-Amino-5-phosphomethyl-2-methylpyrimidine + ATP <=> ADP + 4-Amino-2-methyl-5-diphosphomethylpyrimidine | cytosol | 2.7.4.7 | cay:CEA_G3101 | -